Aminobenzoate degradation in Gardnerella vaginalis
Subsystem of 2702.469 (emmamglass/bacterialvaginosis_interactions), a genome-scale metabolic model of Gardnerella vaginalis. It holds 3 reactions and 2 genes.
The model file names no subsystems; reactions are grouped by the subsystem or pathway that their identifiers have in BiGG, VMH, KEGG or MetaCyc, so a group may be only a fragment of its pathway.
Identifiers like lagg:B0E33_10030 are KEGG genes, often of other species, which seem to stand in for this genome's matching genes.

1. Acylamide aminohydrolase, EC 3.5.1.4
   Benzamide + H2O → Benzoate + NH3  (cytosol)
   Genes: lagg:B0E33_10030

2. nitrosobenzene:NADP+ oxidoreductase, EC 1.7.1.-
   Nitrobenzol + NADPH + H+ ⇌ Nitrosobenzene + H2O + NADP  (cytosol)
   Genes: ag:AAK26512

3. hydroxylaminobenzene:NADP+ oxidoreductase, EC 1.7.1.-
   NADPH + H+ + Nitrosobenzene ⇌ N-Hydroxyarylamine + NADP  (cytosol)
   Genes: ag:AAK26512

Genes: lagg:B0E33_10030, ag:AAK26512